Biotin metabolism in Escherichia coli DEC2A
Subsystem of AGORA2 Escherichia coli DEC2A, a genome-scale metabolic model of Escherichia coli DEC2A, version 2.01. It holds 17 reactions and 11 genes.

1. 8-amino-7-oxononanoate synthase (AOXSr), EC 2.3.1.47
   L-alanine + H+ + Pimeloyl-CoA <=> 8-Amino-7-oxononanoate + CO2 + CoA  (cytosol)
   MetaNetX MNXR733

2. adenosylmethionine-8-amino-7-oxononanoate transaminase (AMAOTr), EC 2.6.1.62
   8-Amino-7-oxononanoate + S-Adenosyl-L-methionine <=> S-Adenosyl-4-methylthio-2-oxobutanoate + 7,8-Diaminononanoate  (cytosol)
   Genes: 868138.3.1067.peg
   MetaNetX MNXR700

3. dethiobiotin synthase (DBTS), EC 6.3.3.3
   ATP + CO2 + 7,8-Diaminononanoate => ADP + Dethiobiotin + 3 H+ + phosphate  (cytosol)
   Genes: 868138.3.1071.peg or 868138.3.2023.peg
   MetaNetX MNXR1455

4. Biotin synthase (BTS4), EC 2.8.1.6
   S-Adenosyl-L-methionine + Dethiobiotin + Sulfur => Biotin + 5-Deoxyadenosine + H+ + L-methionine  (cytosol)
   Genes: 868138.3.1068.peg
   MetaNetX MNXR81823

5. Biotin-amide amidohydrolase (BAAH)
   Biotin amide + H2O <=> Biotin + Ammonium  (cytosol)
   Genes: WP_001314333.1 or BD68_RS01855

6. biotin-carboxyl-carrier-protein:carbon-dioxide ligase (ADP-forming) (BTNCLi)
   Holocarboxylase (biotin covalent bound to Lys residue of apoC) + ATP + Bicarbonate => ADP + Carboxybiotin-carboxyl-carrier protein + H+ + phosphate  (cytosol)
   Genes: (BD68_RS05495 and unknown gene and BD68_RS01755 and BD68_RS05490) or WP_000815561.1

7. Biotinidase (Biotin) (BTND1), EC 3.5.1.12
   Biocytin + H2O => Biotin + L-lysine  (cytosol)
   Genes: WP_001314333.1 or BD68_RS01855
   MetaNetX MNXR96331

8. Malonyl-CoA methyltransferase BioC (MALCOAMT), EC 2.1.1.197
   S-Adenosyl-L-methionine + Malonyl-CoA => S-Adenosyl-L-homocysteine + Malonyl-CoA methyl ester  (cytosol)

9. Malonyl-CoA condensation catalyzed by FabH (MALCOACD)
   H+ + Malonyl-[acyl-carrier protein] + Malonyl-CoA methyl ester => 3-ketoglutaryl-ACP methyl ester + CO2 + CoA  (cytosol)

10. 3-ketoacyl-ACP-reductase (FabG) (3OAACPR1)
   3-ketoglutaryl-ACP methyl ester + H+ + NADPH => 3-hydroxyglutaryl-ACP methyl ester + NADP+  (cytosol)

11. 3-hydroxyacyl-ACP-dehydratase (FabZ) (3HACPR1)
   3-hydroxyglutaryl-ACP methyl ester => Enoylglutaryl-ACP methyl ester + H2O  (cytosol)

12. Enoyl-ACP-reductase (FabI) (EACPR1)
   Enoylglutaryl-ACP methyl ester + H+ + NADPH => Glutaryl-ACP methyl ester + NADP+  (cytosol)

13. Glutaryl-ACP condensation catalyzed by FabB or FabF (GACPCD)
   Glutaryl-ACP methyl ester + H+ + Malonyl-[acyl-carrier protein] => 3-ketopimeloyl-ACP methyl ester + acyl carrier protein + CO2  (cytosol)

14. 3-ketoacyl-ACP-reductase (FabG) (3OAACPR2)
   3-ketopimeloyl-ACP methyl ester + H+ + NADPH => 3-hydroxypimeloyl-ACP methyl ester + NADP+  (cytosol)

15. 3-hydroxyacyl-ACP-dehydratase (FabZ) (3HACPR2)
   3-hydroxypimeloyl-ACP methyl ester => Enoylpimeloyl-ACP methyl ester + H2O  (cytosol)

16. Enoyl-ACP-reductase (FabI) (EACPR2)
   Enoylpimeloyl-ACP methyl ester + H+ + NADPH => NADP+ + Pimeloyl-ACP methyl ester  (cytosol)

17. Cleavage of ester from pimeloyl-ACP methyl ester (BioH) (PMACPME), EC 3.1.1.85
   H2O + Pimeloyl-ACP methyl ester => H+ + methanol + Pimeloyl-ACP  (cytosol)
   Genes: 868138.3.3991_4.peg

Genes: 868138.3.1067.peg, WP_001314333.1, BD68_RS01855, BD68_RS05495, BD68_RS01755, BD68_RS05490, WP_000815561.1, 868138.3.1068.peg, 868138.3.1071.peg, 868138.3.2023.peg, 868138.3.3991_4.peg